Cholesterol metabolism in Escherichia coli P0302308 14
Subsystem of AGORA2 Escherichia coli P0302308 14, a genome-scale metabolic model of Escherichia coli P0302308 14, version 2.01. It holds 4 reactions and 3 genes.

reaction | equation | compartment | EC | gene rule | PMID
Dimethylallyltranstransferase | Dimethylallyl diphosphate + Isopentenyl diphosphate => Geranyl diphosphate + Diphosphate | cytosol | 2.5.1.1 | ECP030230814_RS02465 and ECP030230814_RS17885 and unknown genes | -
Geranyltranstransferase | Geranyl diphosphate + Isopentenyl diphosphate => Farnesyl diphosphate + Diphosphate | cytosol | 2.5.1.10 | unknown gene and ECP030230814_RS02465 and unknown gene and ECP030230814_RS17885 | -
Farnesyltranstransferase | Farnesyl diphosphate + Isopentenyl diphosphate => 2-trans,6-trans,10-trans-geranylgeranyl diphosphate(3-) + Diphosphate | cytosol | 2.5.1.29 | ECP030230814_RS17885 | -
Farnesyltranstransferase (Trans, Trans, Cis-Geranylgeranyl Diphosphate-Generating) | Farnesyl diphosphate + Isopentenyl diphosphate => Diphosphate + trans,trans,cis-Geranylgeranyl diphosphate | cytosol | 2.5.1.- | ECP030230814_RS00945 | -

Genes: ECP030230814_RS02465, ECP030230814_RS17885, ECP030230814_RS00945